One subsystem of CP050291 (sDiegoMart/coralme), a genome-scale metabolic model of an organism or community that the file does not name: 10 reactions and 10 genes.
The model file names no subsystems; reactions are grouped by the subsystem or pathway that their identifiers have in BiGG, VMH, KEGG or MetaCyc, so a group may be only a fragment of its pathway.

reaction | equation | compartment | EC | gene rule | PMID
Glucose 6 phosphate isomerase | D-Glucose 6-phosphate ⇌ Beta D glucose 6 phosphate | cytosol | 5.1.3.15, 5.3.1.9 | G_PA14_62620 [HAV28_21770] | -
Beta-D-Glucose-6-phosphate NADP+ 1-oxoreductase | NADP+ + Beta D glucose 6 phosphate → H+ + NADPH + 6-phospho-D-glucono-1,5-lactone | cytosol | 1.1.1.363, 1.1.1.49 | G_PA14_23070 [HAV28_05465] or G_PA14_71800 [HAV28_25120] | -
6-phosphogluconolactonase | H2O + 6-phospho-D-glucono-1,5-lactone → H+ + 6-Phospho-D-gluconate | cytosol | 3.1.1.31 | G_PA14_23080 [HAV28_05470] | -
6-phosphogluconate dehydratase | 6-Phospho-D-gluconate → H2O + 2-Dehydro-3-deoxy-D-gluconate 6-phosphate | cytosol | 4.2.1.12 | G_PA14_22910 [HAV28_05405] | -
2-dehydro-3-deoxy-phosphogluconate aldolase | 2-Dehydro-3-deoxy-D-gluconate 6-phosphate → Pyruvate + Glyceraldehyde 3-phosphate | cytosol | 4.1.2.14, 4.1.2.55, 4.1.3.42 | G_PA14_23090 [HAV28_05475] | -
Transaldolase | Glyceraldehyde 3-phosphate + Sedoheptulose 7-phosphate ⇌ D-Fructose 6-phosphate + D-Erythrose 4-phosphate | cytosol | 2.2.1.2 | G_PA14_27960 [HAV28_17145] | -
Transketolase | D-Erythrose 4-phosphate + D-Xylulose 5-phosphate ⇌ D-Fructose 6-phosphate + Glyceraldehyde 3-phosphate | cytosol | 2.2.1.1 | G_PA14_07130 [HAV28_02235] | -
Transketolase | Alpha-D-Ribose 5-phosphate + D-Xylulose 5-phosphate ⇌ Glyceraldehyde 3-phosphate + Sedoheptulose 7-phosphate | cytosol | 2.2.1.1 | G_PA14_07130 [HAV28_02235] | -
Ribose-5-phosphate isomerase | Alpha-D-Ribose 5-phosphate ⇌ D-Ribulose 5-phosphate | cytosol | 5.3.1.6 | G_PA14_04310 [HAV28_01140] | -
Ribulose 5-phosphate 3-epimerase | D-Ribulose 5-phosphate ⇌ D-Xylulose 5-phosphate | cytosol | 5.1.3.1 | G_PA14_07910 [HAV28_23135] | -

Subsystem: Pentose phosphate pathway